KBase model GCF_000016765.1: Glyoxylate and dicarboxylate metabolism
Organism: Rhizorhabdus wittichii RW1
15 reactions and 31 genes.
The model file names no subsystems; reactions are grouped by the subsystem or pathway that their identifiers have in BiGG, VMH, KEGG or MetaCyc, so a group may be only a fragment of its pathway.

reaction | equation | compartment | EC | gene rule | PMID
(R)-Glycerate:NAD+ oxidoreductase | NAD + Glycerate <-> NADH + H+ + Tartronate semialdehyde | cytosol | 1.1.1.60 | SWIT_RS21640 and SWIT_RS12120 | -
hydroxypyruvate aldose-ketose-isomerase | Hydroxypyruvate <-> Tartronate semialdehyde | cytosol | 5.3.1.22 | SWIT_RS09605 and SWIT_RS16495 | -
(R)-Glycerate:NADP+ oxidoreductase | NADP + Glycerate <-> NADPH + H+ + Tartronate semialdehyde | cytosol | 1.1.1.60 | SWIT_RS21640 and SWIT_RS12120 | -
isocitrate glyoxylate-lyase (succinate-forming) | Isocitrate <-> Succinate + Glyoxalate | cytosol | 4.1.3.1 | SWIT_RS14805 | -
Glycolate:NADP+ oxidoreductase | NADP + Glycolate <-> NADPH + Glyoxalate + H+ | cytosol | 1.1.1.26, 1.1.1.79 | SWIT_RS23135 and SWIT_RS09455 | -
Glycolate:NAD+ oxidoreductase | NAD + Glycolate <-> NADH + Glyoxalate + H+ | cytosol | 1.1.1.26, 1.1.1.29, 1.1.99.14 | SWIT_RS23135 and SWIT_RS09455 | -
aldehyde dehydrogenase (glyoxylate, NAD) | H2O + NAD + Glyoxalate <-> NADH + 2 H+ + Oxalate | cytosol | - | SWIT_RS08545 and SWIT_RS03590 and SWIT_RS03735 and SWIT_RS26895 and SWIT_RS10545 and SWIT_RS18960 and SWIT_RS15500 and SWIT_RS24285 and SWIT_RS08815 and SWIT_RS21735 and SWIT_RS08035 | -
4-hydroxy-2-oxoglutarate glyoxylate-lyase (pyruvate-forming) | 4-Hydroxy-2-oxoglutarate <-> Pyruvate + Glyoxalate | cytosol | 4.1.3.16, 4.1.3.42 | SWIT_RS09510 and SWIT_RS08220 | -
(R)-3-Hydroxybutanoyl-CoA:NADP+ oxidoreductase | NADP + (R)-3-Hydroxybutanoyl-CoA <-> NADPH + H+ + Acetoacetyl-CoA | cytosol | 1.1.1.36 | SWIT_RS23215 | -
hydrogen-peroxide:hydrogen-peroxide oxidoreductase | 2 H2O2 -> 2 H2O + O2 | cytosol | 1.11.1.21, 1.11.1.6 | SWIT_RS25740 and SWIT_RS01345 and SWIT_RS18860 and SWIT_RS25415 | -
10-Formyltetrahydrofolate amidohydrolase | H2O + 10-Formyltetrahydrofolate -> Formate + H+ + Tetrahydrofolate | cytosol | 3.5.1.10 | SWIT_RS04795 and SWIT_RS05895 | -
Formate:NAD+ oxidoreductase | NAD + Formate -> NADH + CO2 | cytosol | 1.17.1.9, 1.2.1.2 | SWIT_RS07450 | -
L-Glutamate:ferredoxin oxidoreductase (transaminating) | 2 L-Glutamate + 2 Oxidizedferredoxin <-> 2-Oxoglutarate + L-Glutamine + 2 H+ + 2 Reducedferredoxin | cytosol | 1.4.7.1 | SWIT_RS24170 | -
glycolaldehyde:NAD+ oxidoreductase | H2O + NAD + Glycolaldehyde -> NADH + 2 H+ + Glycolate | cytosol | 1.2.1.21 | - | -
Glycolate:oxygen 2-oxidoreductase | O2 + Glycolate -> H2O2 + Glyoxalate | cytosol | 1.1.3.15 | SWIT_RS21500 or SWIT_RS05050 | -

Genes: SWIT_RS21640, SWIT_RS12120, SWIT_RS14805, SWIT_RS23135, SWIT_RS09455, SWIT_RS09605, SWIT_RS16495, SWIT_RS23215, SWIT_RS08545, SWIT_RS03590, SWIT_RS03735, SWIT_RS26895, SWIT_RS10545, SWIT_RS18960, SWIT_RS15500, SWIT_RS24285, SWIT_RS08815, SWIT_RS21735, SWIT_RS08035, SWIT_RS25740, SWIT_RS01345, SWIT_RS18860, SWIT_RS25415, SWIT_RS21500, SWIT_RS05050, SWIT_RS09510, SWIT_RS08220, SWIT_RS04795, SWIT_RS05895, SWIT_RS24170, SWIT_RS07450